One subsystem of lane121s003979_bin.1.s (franciscozorrilla/soil_auxo), a genome-scale metabolic model of an organism or community that the file does not name: 5 reactions and 4 genes.
The model file names no subsystems; reactions are grouped by the subsystem or pathway that their identifiers have in BiGG, VMH, KEGG or MetaCyc, so a group may be only a fragment of its pathway.

1. Adenylate kinase (Inorganic triphosphate), EC 2.7.4.3
   AMP + Inorganic triphosphate ⇌ ADP + Diphosphate  (cytosol)
   Genes: NODE_22_length_58400_cov_131_081049_20

2. CMP deaminase, EC 3.5.4.12
   CMP + H2O + H+ → Ammonium + UMP  (cytosol)
   Genes: NODE_1_length_1346747_cov_118_252067_954

3. CTP synthase  NH3, EC 6.3.4.2
   ATP + Ammonium + UTP → ADP + CTP + 2 H+ + Phosphate  (cytosol)
   Genes: NODE_24_length_38479_cov_125_888027_12

4. 5-Methylcytosine aminohydrolase, EC 3.5.4.1
   5-Methylcytosine + H2O + H+ → Ammonium + Thymine  (cytosol)
   Genes: NODE_34_length_14871_cov_132_839124_6

5. NAD kinase dTTP
   DTTP + NAD+ ⇌ DTDP + NADP+ + H+  (cytosol)

Genes: NODE_22_length_58400_cov_131_081049_20, NODE_1_length_1346747_cov_118_252067_954, NODE_24_length_38479_cov_125_888027_12, NODE_34_length_14871_cov_132_839124_6

Subsystem: Nucleotide Metabolism